272831.7 (emmamglass/PATHGENN): D-Glutamine and D-glutamate metabolism
Organism: Neisseria meningitidis FAM18
3 reactions and 6 genes.
The model file names no subsystems; reactions are grouped by the subsystem or pathway that their identifiers have in BiGG, VMH, KEGG or MetaCyc, so a group may be only a fragment of its pathway.
The model names genes by KEGG entries, such as nmq:NMBM04240196_0465. These are probably homologs, not this organism's own genes.

1. Glutamate Racemase (rxn00193_c), EC 5.1.1.3
   L-Glutamate <-> D-Glutamate  (cytosol)
   Genes: nmq:NMBM04240196_0465 or ngk:NGK_1782

2. UDP-N-acetylmuramoyl-L-alanine:D-glutamate ligase(ADP-forming) (rxn02008_c), EC 6.3.2.9
   UDP-N-acetylmuramoyl-L-alanine + ATP + D-Glutamate -> UDP-N-acetylmuramoyl-L-alanyl-D-glutamate + ADP + Phosphate + H+  (cytosol)
   Genes: nmc:NMC1745

3. UDP-N-acetylmuramate:L-alanine ligase (ADP-forming) (rxn02286_c), EC 6.3.2.8
   UDP-MurNAc + ATP + L-Alanine -> UDP-N-acetylmuramoyl-L-alanine + ADP + Phosphate + H+  (cytosol)
   Genes: nmz:NMBNZ0533_1826 or sti:Sthe_1991 or nmp:NMBB_0464

Genes: nmq:NMBM04240196_0465, ngk:NGK_1782, nmz:NMBNZ0533_1826, sti:Sthe_1991, nmp:NMBB_0464, nmc:NMC1745